AGORA2 Lachnoclostridium nov ERR1022273: Purine synthesis
Organism: Lachnoclostridium nov ERR1022273
11 reactions and 10 genes.
Reactions are grouped by the subsystem they have in other AGORA2 strains.

1. adenylsuccinate lyase, EC 4.3.2.2
   N6-(1,2-Dicarboxyethyl)-AMP <=> AMP + Fumarate  (cytoplasm)
   Genes: ERR1022273.contigs.RAST.CDS.1032

2. adenylosuccinate lyase, EC 4.3.2.2
   (S)-2-[5-Amino-1-(5-phospho-D-ribosyl)imidazole-4-carboxamido]succinate <=> 5-Amino-1-(5-Phospho-D-ribosyl)imidazole-4-carboxamide + Fumarate  (cytoplasm)
   Genes: ERR1022273.contigs.RAST.CDS.1032

3. Phosphoribosylaminoimidazolecarboxamide Formyltransferase, EC 2.1.2.3
   10-Formyltetrahydrofolate + 5-Amino-1-(5-Phospho-D-ribosyl)imidazole-4-carboxamide <=> 5-Formamido-1-(5-phospho-D-ribosyl)imidazole-4-carboxamide + 5,6,7,8-Tetrahydrofolate  (cytoplasm)
   Genes: ERR1022273.contigs.RAST.CDS.2819 and ERR1022273.contigs.RAST.CDS.2819

4. IMP Cyclohydrolase, EC 2.1.2.3, 3.5.4.10
   H2O + IMP <=> 5-Formamido-1-(5-phospho-D-ribosyl)imidazole-4-carboxamide  (cytoplasm)
   Genes: ERR1022273.contigs.RAST.CDS.2819 and ERR1022273.contigs.RAST.CDS.2819

5. Glutamine Phosphoribosyldiphosphate Amidotransferase, EC 2.4.2.14
   L-glutamine + H2O + 5-Phospho-alpha-D-ribose 1-diphosphate => L-glutamate + Diphosphate + 5-Phospho-beta-D-ribosylamine  (cytoplasm)
   Genes: ERR1022273.contigs.RAST.CDS.2259 or ERR1022273.contigs.RAST.CDS.1033

6. phosphoribosylglycinamide synthetase, EC 6.3.4.13
   ATP + Glycine + 5-Phospho-beta-D-ribosylamine => ADP + N1-(5-Phospho-D-ribosyl)glycinamide + H+ + phosphate  (cytoplasm)
   Genes: ERR1022273.contigs.RAST.CDS.1352

7. phosphoribosylglycinamide formyltransferase, irreversible, EC 2.1.2.2
   10-Formyltetrahydrofolate + N1-(5-Phospho-D-ribosyl)glycinamide => N2-Formyl-N1-(5-phospho-D-ribosyl)glycinamide + H+ + 5,6,7,8-Tetrahydrofolate  (cytoplasm)
   Genes: ERR1022273.contigs.RAST.CDS.1351

8. Phosphoribosylformylglycinamidine Synthase, EC 6.3.5.3
   ATP + N2-Formyl-N1-(5-phospho-D-ribosyl)glycinamide + L-glutamine + H2O => ADP + 2-(Formamido)-N1-(5-phospho-D-ribosyl)acetamidine + L-glutamate + H+ + phosphate  (cytoplasm)
   Genes: unknown gene and ERR1022273.contigs.RAST.CDS.1773 and ERR1022273.contigs.RAST.CDS.1773

9. phosphoribosylaminoimidazole synthase, EC 6.3.3.1
   ATP + 2-(Formamido)-N1-(5-phospho-D-ribosyl)acetamidine => ADP + 5-amino-1-(5-phospho-D-ribosyl)imidazole + 2 H+ + phosphate  (cytoplasm)
   Genes: ERR1022273.contigs.RAST.CDS.1350

10. Phosphoribosylaminoimidazole carboxylase, EC 4.1.1.21
   5-amino-1-(5-phospho-D-ribosyl)imidazole + ATP + Bicarbonate => 5-amino-1-(5-phospho-D-ribosyl)imidazole-4-carboxylate + ADP + H+ + phosphate  (cytoplasm)
   Genes: ERR1022273.contigs.RAST.CDS.1349 and unknown gene

11. phosphoribosylaminoimidazolesuccinocarboxamide synthase, EC 6.3.2.6
   5-amino-1-(5-phospho-D-ribosyl)imidazole-4-carboxylate + L-aspartate + ATP => (S)-2-[5-Amino-1-(5-phospho-D-ribosyl)imidazole-4-carboxamido]succinate + ADP + H+ + phosphate  (cytoplasm)
   Genes: ERR1022273.contigs.RAST.CDS.2539